# Cardiolipin Biosynthesis CL(15:0/18:2(9Z,11Z)/i-19:0/a-25:0) (SMP0221993)

Organism: Homo sapiens
Category: Metabolite Pathway / Metabolic

## Description
Cardiolipin (CL) is an important component of the inner mitochondrial membrane where it constitutes about 20% of the total lipid composition. It is essential for the optimal function of numerous enzymes that are involved in mitochondrial energy metabolism (Wikipedia). Cardiolipin biosynthesis occurs mainly in the mitochondria, but there also exists an alternative synthesis route for CDP-diacylglycerol that takes place in the endoplasmic reticulum. This second route may supplement this pathway. All membrane-localized enzymes are coloured dark green in the image. First, dihydroxyacetone phosphate (or glycerone phosphate) from glycolysis is used by the cytosolic enzyme glycerol-3-phosphate dehydrogenase [NAD(+)] to synthesize sn-glycerol 3-phosphate. Second, the mitochondrial outer membrane enzyme glycerol-3-phosphate acyltransferase esterifies an acyl-group to the sn-1 position of sn-glycerol 3-phosphate to form 1-acyl-sn-glycerol 3-phosphate (lysophosphatidic acid or LPA). Third, the enzyme 1-acyl-sn-glycerol-3-phosphate acyltransferase converts LPA into phosphatidic acid (PA or 1,2-diacyl-sn-glycerol 3-phosphate) by esterifying an acyl-group to the sn-2 position of the glycerol backbone. PA is then transferred to the inner mitochondrial membrane to continue cardiolipin synthesis. Fourth, magnesium-dependent phosphatidate cytidylyltransferase catalyzes the conversion of PA into CDP-diacylglycerol. Fifth, CDP-diacylglycerol--glycerol-3-phosphate 3-phosphatidyltransferase synthesizes phosphatidylglycerophosphate (PGP). Sixth, phosphatidylglycerophosphatase and protein-tyrosine phosphatase dephosphorylates PGP to form phosphatidylglycerol (PG). Last, cardiolipin synthase catalyzes the synthesis of cardiolipin by transferring a phosphatidyl group from a second CDP-diacylglycerol to PG. It requires a divalent metal cation cofactor.

## Reactions among these elements
1. Dihydroxyacetone phosphate + NADH => Glycerol 3-phosphate + NAD; catalyst: Glycerol-3-phosphate dehydrogenase [NAD(+)], cytoplasmic (GPD1)
2. CDP-DG(15:0/15:0) + Glycerol 3-phosphate => PGP(15:0/15:0) + Cytidine monophosphate; catalyst: CDP-diacylglycerol--glycerol-3-phosphate 3-phosphatidyltransferase, mitochondrial

## Proteins
Glycerol-3-phosphate dehydrogenase [NAD(+)], cytoplasmic (GPD1, P21695); 1-Acyl-sn-glycerol-3-phosphate acyltransferase epsilon (AGPAT5, Q9NUQ2); Phosphatidate cytidylyltransferase 2 (CDS2, O95674); CDP-diacylglycerol--glycerol-3-phosphate 3-phosphatidyltransferase, mitochondrial (PGS1, Q32NB8); Phosphatidylglycerophosphatase and protein-tyrosine phosphatase 1 (PTPMT1, Q8WUK0); Cardiolipin synthase (CRLS1, Q9UJA2); Glycerol-3-phosphate acyltransferase

## Genes in the diagram
GPAM

## Metabolites
CDP-DG(15:0/15:0); Coenzyme A; Cytidine monophosphate; Cytidine triphosphate; Dihydroxyacetone phosphate; Glycerol 3-phosphate; Hydrogen Ion; LysoPA(15:0/0:0); NAD; NADH; Oleoyl-CoA; PA(15:0/15:0); PG(16:0/16:0); PGP(15:0/15:0); Phosphate; Pyrophosphate; Tetradecanoyl-CoA ; Water

## References
PMID 16678169, PMID 21173190, PMID 22409430, PMID 18238778, PMID 16460752, PMID 24549054, PMID 7772607, PMID 14702039, PMID 17974005